Glutathione metabolism in Staphylococcus aureus subsp aureus VRS7
Subsystem of AGORA2 Staphylococcus aureus subsp aureus VRS7, a genome-scale metabolic model of Staphylococcus aureus subsp aureus VRS7, version 2.01. It holds 6 reactions and 4 genes.

reaction | equation | compartment | EC | gene rule | PMID
5GLUP5T1: (5-Glutamyl)-peptide:amino-acid 5-glutamyltransferase | L-3-Cyanoalanine + L-glutamate + H+ <=> gamma-Glutamyl-beta-cyanoalanine + H2O | cytosol | 2.3.2.2 | MQM_RS05605 | -
5GLUP5T2: (5-Glutamyl)-peptide:amino-acid 5-glutamyltransferase | L-3-Cyanoalanine + L-glutamate + 2 H+ => gamma-Glutamyl-3-aminopropiononitrile + CO2 + H2O | cytosol | 2.3.2.2 | MQM_RS05605 | -
AMPTASECG: Alanyl Aminopeptidase (Cys-Gly) | L-cysteinylglycine + H2O => L-cysteine + Glycine | cytosol | 3.4.11.1, 3.4.11.2, 3.4.11.23, 3.4.13.-, 3.4.13.18 | MQM_RS14490 or MQM_RS09290 or MQM_RS12475 | -
GLUCYS: Gamma-Glutamylcysteine Synthetase | ATP + L-cysteine + L-glutamate => ADP + gamma-L-Glutamyl-L-cysteine + H+ + phosphate | cytosol | 6.3.2.2 | - | -
GTHS: Glutathione Synthetase | ATP + gamma-L-Glutamyl-L-cysteine + Glycine => ADP + Reduced glutathione + H+ + phosphate | cytosol | 6.3.2.3 | - | -
GGTA: Gamma-glutamyltransferase | L-cysteinylglycine + L-glutamate => Reduced glutathione + H2O | cytosol | 2.3.2.2 | MQM_RS05605 | -

Genes: MQM_RS05605, MQM_RS14490, MQM_RS09290, MQM_RS12475